Organism: Saccharomyces cerevisiae
Category: Metabolite Pathway / Metabolic

Summary
The biosynthesis of cardiolipin (CL) begins in the endoplasmic reticulum. Glycerone phosphate interacts with an NADPH resulting in the release of NADP and glycerol 3-phosphate. Glycerol 3-phosphate reacts with glycerol-3-phosphate O-acyltransferase resulting in the release of 1-acyl-sn-glycerol 3-phosphate (lysophosphatidic acid or LysoPA). The resulting compound reacts with an acyl-CoA via lysophosphatidate acyltransferase, resulting in the release of a phosphatidic acid (PA or 1,2-diacyl-sn-glycerol 3-phosphate). Phosphatidic acid is transported to the mitochondrial outer membrane. Once in, it gets transported into the mitochondrial inner membrane. The phosphatidic acid reacts with cytidine triphosphate through a phosphatidate cytidyltransferase resulting in the release of a CDP-diacylglycerol (CDP-DG). The resulting compound reacts with a glycerol 3-phosphate through a CDP-diacylglycerol-glycerol-3-phosphate 3-phosphatidyltransferase resulting in the release of cytidine monophosphate and phosphatidylglycerophosphate (PGP). PGP reacts with phosphatidylglycerophosphatase GEP4 resulting in the release of phosphatidylglycerol (PG). PG reacts with a CDP-DG through a cardiolipin synthase resulting in the release of CL and cytidine monophosphate. Cardiolipin remodelling begins with the removal of an acyl chain to form 1-monolysocardiolipin (1-MLCL) via the lipase Cld1p. This is followed by the enzyme Taz1p transferring an acyl chain from a phospholipid (e.g. phosphatidylcholine) to reform cardiolipin.

Reactions and transport
1. Hydrogen Ion + Glycerone phosphate + NADPH => NADP + Glycerol 3-phosphate
2. (2E)-Hexadecenoyl-CoA + Glycerol 3-phosphate => Coenzyme A + 1-palmitoylglycerol 3-phosphate; catalysed by Glycerol-3-phosphate O-acyltransferase (GPT2, SCT1)
3. Palmityl-CoA + 1-palmitoylglycerol 3-phosphate => Coenzyme A + PA(15:0/15:1(9Z)); catalysed by oleoyl-CoA: lysophosphatidate acyltransferase (LOA1, ALE1, TGL4, SLC1, TGL5)
4. Transport: PA(15:0/15:1(9Z)) [Mitochondrial Outer Membrane] => PA(15:0/15:1(9Z)) [Inner Membrane]; transporter: Ups1/Mdm35p heterodimer (UPS1, MDM35)
5. Transport: PA(15:0/15:1(9Z)) [Endoplasmic Reticulum] => PA(15:0/15:1(9Z)) [Mitochondrial Outer Membrane]; transporter: ERMES COMPLEX (MMM1, MDM12, MDM10, MDM34)
6. PA(15:0/15:1(9Z)) + Cytidine triphosphate + Hydrogen Ion => CDP-DG(15:0/15:1(9Z)) + Pyrophosphate; catalysed by Phosphatidate cytidylyltransferase (CDS1, TAM41); EC 2.7.7.41
7. CDP-DG(15:0/15:1(9Z)) + Glycerol 3-phosphate => PGP(15:0/15:1(9Z)) + Cytidine monophosphate + Hydrogen Ion; catalysed by CDP-diacylglycerol--glycerol-3-phosphate 3-phosphatidyltransferase (PGS1); EC 2.7.8.5
8. PGP(15:0/15:1(9Z)) + Water => PG(15:0/15:1(9Z)) + Phosphate; catalysed by Phosphatidylglycerophosphatase GEP4, mitochondrial (GEP4); EC 3.1.3.27
9. PG(15:0/15:1(9Z)) + CDP-DG(15:1(11Z)/25:0) => Cytidine monophosphate + CL(15:0/15:1(9Z)/15:1(11Z)/25:0) + Hydrogen Ion; catalysed by Cardiolipin synthase (CMP-forming) (CRD1); EC 2.7.8.41
10. CL(15:0/15:1(9Z)/15:1(11Z)/25:0) => CL(15:0/15:1(9Z)/15:1(11Z)/25:0) (the change is not specified)
11. CL(15:0/15:1(9Z)/15:1(11Z)/25:0) => 1-MLCL(0:0/16:0/16:0/16:0); catalysed by lipase Cldp1 (CENPK1137D_3078)
12. 1-MLCL(0:0/16:0/16:0/16:0) => 2-MLCL(16:0/16:0/16:0/0:0)
13. 2-MLCL(16:0/16:0/16:0/0:0) => 2-MLCL(16:0/16:0/16:0/0:0) (the change is not specified)
14. 2-MLCL(16:0/16:0/16:0/0:0) => CL(15:0/15:1(9Z)/15:1(11Z)/25:0); catalysed by transacylase Taz1p (CENPK1137D_1833)

Proteins
Glycerol-3-phosphate O-acyltransferase 2 (GPT2, P36148); Glycerol-3-phosphate O-acyltransferase 1 (SCT1, P32784); acyl-CoA:lyso-phospholipid acyltransferase (ALE1, Q08548); Probable 1-acyl-sn-glycerol-3-phosphate acyltransferase (SLC1, P33333); Lipase 4 (TGL4, P36165); Lysophosphatidic acid:oleoyl-CoA acyltransferase 1 (LOA1, Q06508); Lipase 5 (TGL5, Q12043); CDP-diacylglycerol--glycerol-3-phosphate 3-phosphatidyltransferase (PGS1, P25578); Phosphatidate cytidylyltransferase, mitochondrial (TAM41, P53230); Phosphatidylglycerophosphatase GEP4, mitochondrial (GEP4, P38812); Protein UPS1, mitochondrial (UPS1, Q05776); Mitochondrial distribution and morphology protein 34 (MDM34, P53083); Phosphatidate cytidylyltransferase (CDS1, P38221); Mitochondrial distribution and morphology protein 35 (MDM35, O60200); Maintenance of mitochondrial morphology protein 1 (MMM1, P41800); Mitochondrial distribution and morphology protein 10 (MDM10, P18409); Mitochondrial distribution and morphology protein 12 (MDM12, Q92328); Cardiolipin synthase (CMP-forming) (CRD1, Q07560); lipase Cldp1 (CENPK1137D_3078, N1P9W4); transacylase Taz1p (CENPK1137D_1833, N1NWI7)

Metabolites
(2E)-Hexadecenoyl-CoA; 1-MLCL(0:0/16:0/16:0/16:0); 1-palmitoylglycerol 3-phosphate; 2-MLCL(16:0/16:0/16:0/0:0); CDP-DG(15:0/15:1(9Z)); CDP-DG(15:1(11Z)/25:0); CL(15:0/15:1(9Z)/15:1(11Z)/25:0); Coenzyme A; Cytidine monophosphate; Cytidine triphosphate; Glycerol 3-phosphate; Glycerone phosphate; Hydrogen Ion; NADP; NADPH; PA(15:0/15:1(9Z)); PG(15:0/15:1(9Z)); PGP(15:0/15:1(9Z)); Palmityl-CoA; Phosphate; Pyrophosphate; Water

References
PMID 8196651, PMID 7961476, PMID 15210723, PMID 7476212, PMID 8789261, PMID 9169874, PMID 11544256, PMID 8196765, PMID 24374639, PMID 7608137, PMID 1332308, PMID 8972579, PMID 8203164

Pathway: Cardiolipin Biosynthesis CL(15:0/15:1(9Z)/15:1(11Z)/25:0) (SMP0010761, PW011619)